Carnobacterium_maltaromaticum_A39_bc83__testmultiplegenomes.RAST.fbamodel (TheMEMOLab/SalmonMicrobialGenomeAtlas_SMGA): Reactions with no subsystem (part 3 of 3)
Organism: Carnobacterium maltaromaticum
267 reactions and 296 genes.

reaction | equation | compartment | EC | gene rule | PMID
rxn00558_c0: D glucose 6 phosphate aldose ketose isomerase | D-glucose-6-phosphate <=> D-fructose-6-phosphate | cytosol_0 | 5.3.1.9 | Carnobacterium_maltaromaticum_A39_bc83__testmultiplegenomes.RAST.CDS.1195 or Carnobacterium_maltaromaticum_A39_bc83__testmultiplegenomes.RAST.CDS.1194 | -
rxn00559_c0: D mannose 6 phosphate aldose ketose isomerase | D-mannose-6-phosphate <=> D-fructose-6-phosphate | cytosol_0 | 5.3.1.8 | Carnobacterium_maltaromaticum_A39_bc83__testmultiplegenomes.RAST.CDS.907 | -
rxn08073_c0: N-Acetyl-D-glucosamine(anhydrous)N-Acetylmuramyl-tripeptide amidase | H2O + N-Acetyl-D-glucosamine(anhydrous)N-Acetylmuramyl-tripeptide <=> L-alanine-D-glutamate-meso-2,6-diaminoheptanedioate + N-Acetyl-D-glucosamine(anhydrous)N-Acetylmuramic acid | cytosol_0 | - | Carnobacterium_maltaromaticum_A39_bc83__testmultiplegenomes.RAST.CDS.3459 or Carnobacterium_maltaromaticum_A39_bc83__testmultiplegenomes.RAST.CDS.777 or Carnobacterium_maltaromaticum_A39_bc83__testmultiplegenomes.RAST.CDS.3623 or Carnobacterium_maltaromaticum_A39_bc83__testmultiplegenomes.RAST.CDS.3077 or Carnobacterium_maltaromaticum_A39_bc83__testmultiplegenomes.RAST.CDS.2049 or Carnobacterium_maltaromaticum_A39_bc83__testmultiplegenomes.RAST.CDS.982 | -
rxn08123_c0: anhydrous-N-Acetylmuramyl-tripeptide amidase | H2O + 1,6-anhydrous-N-Acetylmuramyl-tripeptide <=> L-alanine-D-glutamate-meso-2,6-diaminoheptanedioate + 1,6-anhydrous-N-Acetylmuramate | cytosol_0 | - | Carnobacterium_maltaromaticum_A39_bc83__testmultiplegenomes.RAST.CDS.3459 or Carnobacterium_maltaromaticum_A39_bc83__testmultiplegenomes.RAST.CDS.777 or Carnobacterium_maltaromaticum_A39_bc83__testmultiplegenomes.RAST.CDS.3623 or Carnobacterium_maltaromaticum_A39_bc83__testmultiplegenomes.RAST.CDS.2049 or Carnobacterium_maltaromaticum_A39_bc83__testmultiplegenomes.RAST.CDS.3077 or Carnobacterium_maltaromaticum_A39_bc83__testmultiplegenomes.RAST.CDS.982 | -
rxn08136_c0: 1,6-anhydrous-N-Acetylmuramate kinase | H2O + ATP + 1,6-anhydrous-N-Acetylmuramate => ADP + MurNAc 6-phosphate | cytosol_0 | - | Carnobacterium_maltaromaticum_A39_bc83__testmultiplegenomes.RAST.CDS.764 or Carnobacterium_maltaromaticum_A39_bc83__testmultiplegenomes.RAST.CDS.765 | -
rxn08124_c0: anhydrous-N-Acetylmuramyl-tetrapeptide amidase | H2O + 1,6-anhydrous-N-Acetylmuramyl-tetrapeptide <=> L-alanine-D-glutamate-meso-2,6-diaminoheptanedioate-D-alanine + 1,6-anhydrous-N-Acetylmuramate | cytosol_0 | - | Carnobacterium_maltaromaticum_A39_bc83__testmultiplegenomes.RAST.CDS.3623 or Carnobacterium_maltaromaticum_A39_bc83__testmultiplegenomes.RAST.CDS.777 or Carnobacterium_maltaromaticum_A39_bc83__testmultiplegenomes.RAST.CDS.3459 or Carnobacterium_maltaromaticum_A39_bc83__testmultiplegenomes.RAST.CDS.982 or Carnobacterium_maltaromaticum_A39_bc83__testmultiplegenomes.RAST.CDS.2049 or Carnobacterium_maltaromaticum_A39_bc83__testmultiplegenomes.RAST.CDS.3077 | -
rxn10258_c0: isohexadecanoyl-Diacylglycerol kinase | ATP + 1,2-Diisohexadecanoyl-sn-glycerol => ADP + 1,2-diisohexadecanoyl-sn-glycerol 3-phosphate | cytosol_0 | 2.7.1.107 | Carnobacterium_maltaromaticum_A39_bc83__testmultiplegenomes.RAST.CDS.2014 | -
rxn10225_c0: isohexadecanoyl-phosphatidate cytidylyltransferase | CTP + 1,2-diisohexadecanoyl-sn-glycerol 3-phosphate => PPi + H+ + CDP-1,2-diisohexadecanoylglycerol | cytosol_0 | 2.7.7.41 | Carnobacterium_maltaromaticum_A39_bc83__testmultiplegenomes.RAST.CDS.2187 or Carnobacterium_maltaromaticum_A39_bc83__testmultiplegenomes.RAST.CDS.2186 | -
rxn08847_c0: Lysophospholipase L2 (2-acylglycerophosphoglycerol, n-C14:1) | H2O + 2-Acyl-sn-glycero-3-phosphoglycerol tetradec-7-enoyl => H+ + Glycerophosphoglycerol + tetradecenoate | cytosol_0 | 3.1.1.5 | Carnobacterium_maltaromaticum_A39_bc83__testmultiplegenomes.RAST.CDS.100 | -
rxn08299_c0: diacylglycerol kinase (n-C18:0) | ATP + 1,2-Diacyl-sn-glycerol dioctadecanoyl => ADP + 1,2-dioctadecanoyl-sn-glycerol 3-phosphate | cytosol_0 | 2.7.1.107 | Carnobacterium_maltaromaticum_A39_bc83__testmultiplegenomes.RAST.CDS.2014 | -
rxn08311_c0: CDP-diacylglycerol synthetase (n-C18:0) | CTP + 1,2-dioctadecanoyl-sn-glycerol 3-phosphate => PPi + H+ + CDP-1,2-dioctadecanoylglycerol | cytosol_0 | 2.7.7.41 | Carnobacterium_maltaromaticum_A39_bc83__testmultiplegenomes.RAST.CDS.2186 or Carnobacterium_maltaromaticum_A39_bc83__testmultiplegenomes.RAST.CDS.2187 | -
rxn00066_c0: NADH:hydrogen-peroxide oxidoreductase | NADH + H2O2 + H+ => 2 H2O + NAD | cytosol_0 | 1.11.1.1 | Carnobacterium_maltaromaticum_A39_bc83__testmultiplegenomes.RAST.CDS.3486 or Carnobacterium_maltaromaticum_A39_bc83__testmultiplegenomes.RAST.CDS.3487 or Carnobacterium_maltaromaticum_A39_bc83__testmultiplegenomes.RAST.CDS.71 | -
rxn01103_c0: 3-Phospho-D-glyceroyl phosphate phosphohydrolase | H2O + 1,3-Bisphospho-D-glycerate => Phosphate + H+ + 3-Phosphoglycerate | cytosol_0 | 3.6.1.7 | Carnobacterium_maltaromaticum_A39_bc83__testmultiplegenomes.RAST.CDS.2417 | -
rxn00547_c0: ATP:D-fructose 6-phosphotransferase | ATP + D-Fructose => ADP + H+ + D-fructose-6-phosphate | cytosol_0 | 2.7.1.1, 2.7.1.4 | Carnobacterium_maltaromaticum_A39_bc83__testmultiplegenomes.RAST.CDS.4099 or Carnobacterium_maltaromaticum_A39_bc83__testmultiplegenomes.RAST.CDS.1190 or Carnobacterium_maltaromaticum_A39_bc83__testmultiplegenomes.RAST.CDS.4098 | -
rxn08025_c0: Arbutin 6-phosphate glucohydrolase | H2O + Arbutin-6P <=> D-glucose-6-phosphate + Quinol | cytosol_0 | 3.2.1.86 | Carnobacterium_maltaromaticum_A39_bc83__testmultiplegenomes.RAST.CDS.160 or Carnobacterium_maltaromaticum_A39_bc83__testmultiplegenomes.RAST.CDS.1137 or Carnobacterium_maltaromaticum_A39_bc83__testmultiplegenomes.RAST.CDS.3395 or Carnobacterium_maltaromaticum_A39_bc83__testmultiplegenomes.RAST.CDS.724 or Carnobacterium_maltaromaticum_A39_bc83__testmultiplegenomes.RAST.CDS.220 or Carnobacterium_maltaromaticum_A39_bc83__testmultiplegenomes.RAST.CDS.3731 or Carnobacterium_maltaromaticum_A39_bc83__testmultiplegenomes.RAST.CDS.4011 or Carnobacterium_maltaromaticum_A39_bc83__testmultiplegenomes.RAST.CDS.3526 or Carnobacterium_maltaromaticum_A39_bc83__testmultiplegenomes.RAST.CDS.3525 or Carnobacterium_maltaromaticum_A39_bc83__testmultiplegenomes.RAST.CDS.848 or Carnobacterium_maltaromaticum_A39_bc83__testmultiplegenomes.RAST.CDS.1020 or Carnobacterium_maltaromaticum_A39_bc83__testmultiplegenomes.RAST.CDS.3729 or Carnobacterium_maltaromaticum_A39_bc83__testmultiplegenomes.RAST.CDS.273 or Carnobacterium_maltaromaticum_A39_bc83__testmultiplegenomes.RAST.CDS.147 or Carnobacterium_maltaromaticum_A39_bc83__testmultiplegenomes.RAST.CDS.3730 or Carnobacterium_maltaromaticum_A39_bc83__testmultiplegenomes.RAST.CDS.3374 or Carnobacterium_maltaromaticum_A39_bc83__testmultiplegenomes.RAST.CDS.647 or Carnobacterium_maltaromaticum_A39_bc83__testmultiplegenomes.RAST.CDS.2732 or Carnobacterium_maltaromaticum_A39_bc83__testmultiplegenomes.RAST.CDS.2554 or Carnobacterium_maltaromaticum_A39_bc83__testmultiplegenomes.RAST.CDS.3266 or Carnobacterium_maltaromaticum_A39_bc83__testmultiplegenomes.RAST.CDS.3396 or Carnobacterium_maltaromaticum_A39_bc83__testmultiplegenomes.RAST.CDS.274 or Carnobacterium_maltaromaticum_A39_bc83__testmultiplegenomes.RAST.CDS.1076 or Carnobacterium_maltaromaticum_A39_bc83__testmultiplegenomes.RAST.CDS.725 | -
rxn09992_c0: 6 phospho beta glucosidase | H2O + Salicin-6P => D-glucose-6-phosphate + Saligenin | cytosol_0 | - | Carnobacterium_maltaromaticum_A39_bc83__testmultiplegenomes.RAST.CDS.160 or Carnobacterium_maltaromaticum_A39_bc83__testmultiplegenomes.RAST.CDS.3395 or Carnobacterium_maltaromaticum_A39_bc83__testmultiplegenomes.RAST.CDS.724 or Carnobacterium_maltaromaticum_A39_bc83__testmultiplegenomes.RAST.CDS.1137 or Carnobacterium_maltaromaticum_A39_bc83__testmultiplegenomes.RAST.CDS.3525 or Carnobacterium_maltaromaticum_A39_bc83__testmultiplegenomes.RAST.CDS.3731 or Carnobacterium_maltaromaticum_A39_bc83__testmultiplegenomes.RAST.CDS.4011 or Carnobacterium_maltaromaticum_A39_bc83__testmultiplegenomes.RAST.CDS.3526 or Carnobacterium_maltaromaticum_A39_bc83__testmultiplegenomes.RAST.CDS.220 or Carnobacterium_maltaromaticum_A39_bc83__testmultiplegenomes.RAST.CDS.848 or Carnobacterium_maltaromaticum_A39_bc83__testmultiplegenomes.RAST.CDS.1020 or Carnobacterium_maltaromaticum_A39_bc83__testmultiplegenomes.RAST.CDS.3730 or Carnobacterium_maltaromaticum_A39_bc83__testmultiplegenomes.RAST.CDS.147 or Carnobacterium_maltaromaticum_A39_bc83__testmultiplegenomes.RAST.CDS.273 or Carnobacterium_maltaromaticum_A39_bc83__testmultiplegenomes.RAST.CDS.3729 or Carnobacterium_maltaromaticum_A39_bc83__testmultiplegenomes.RAST.CDS.647 or Carnobacterium_maltaromaticum_A39_bc83__testmultiplegenomes.RAST.CDS.3374 or Carnobacterium_maltaromaticum_A39_bc83__testmultiplegenomes.RAST.CDS.3396 or Carnobacterium_maltaromaticum_A39_bc83__testmultiplegenomes.RAST.CDS.3266 or Carnobacterium_maltaromaticum_A39_bc83__testmultiplegenomes.RAST.CDS.2554 or Carnobacterium_maltaromaticum_A39_bc83__testmultiplegenomes.RAST.CDS.2732 or Carnobacterium_maltaromaticum_A39_bc83__testmultiplegenomes.RAST.CDS.725 or Carnobacterium_maltaromaticum_A39_bc83__testmultiplegenomes.RAST.CDS.1076 or Carnobacterium_maltaromaticum_A39_bc83__testmultiplegenomes.RAST.CDS.274 | -
rxn10253_c0: isoheptadecanoyl-Diacylglycerol kinase | ATP + 1,2-Diisoheptadecanoyl-sn-glycerol <=> ADP + 1,2-diisoheptadecanoyl-sn-glycerol 3-phosphate | cytosol_0 | 2.7.1.107 | Carnobacterium_maltaromaticum_A39_bc83__testmultiplegenomes.RAST.CDS.2014 | -
rxn10220_c0: isoheptadecanoyl-phosphatidate cytidylyltransferase | CTP + 1,2-diisoheptadecanoyl-sn-glycerol 3-phosphate => PPi + H+ + CDP-1,2-diisoheptadecanoylglycerol | cytosol_0 | 2.7.7.41 | Carnobacterium_maltaromaticum_A39_bc83__testmultiplegenomes.RAST.CDS.2186 or Carnobacterium_maltaromaticum_A39_bc83__testmultiplegenomes.RAST.CDS.2187 | -
rxn07979_c0: 3-hydroxyacyl-[acyl-carrier-protein] dehydratase (n-C18:0) | R-3-Hydroxyoctadecanoyl-acyl-carrierprotein- <=> H2O + trans-octadec-2-enoyl-[acyl-carrier protein] | cytosol_0 | 4.2.1.61 | Carnobacterium_maltaromaticum_A39_bc83__testmultiplegenomes.RAST.CDS.2297 | -
rxn08396_c0: enoyl-[acyl-carrier-protein] reductase (NADH) (n-C18:0) | NADH + H+ + trans-octadec-2-enoyl-[acyl-carrier protein] <=> NAD + Octadecanoyl-ACP | cytosol_0 | 1.3.1.9 | (Carnobacterium_maltaromaticum_A39_bc83__testmultiplegenomes.RAST.CDS.2304 or Carnobacterium_maltaromaticum_A39_bc83__testmultiplegenomes.RAST.CDS.1003) or Carnobacterium_maltaromaticum_A39_bc83__testmultiplegenomes.RAST.CDS.2724 | -
rxn09996_c0: teichuronic acid (n=45), unlinked, GalNAc-GlcA repeated | 45 UDPglucuronate + 45 UDP-N-acetyl-D-galactosamine <=> 45 UDP + 45 UMP + teichuronic acid (GlcA + GalNac, 45 repeating unit) | cytosol_0 | - | Carnobacterium_maltaromaticum_A39_bc83__testmultiplegenomes.RAST.CDS.3446 and Carnobacterium_maltaromaticum_A39_bc83__testmultiplegenomes.RAST.CDS.3444 | -
rxn05373_c0: 10-methyl-3-hydroxy-dodecanoyl-ACP hydro-lyase | 10-methyl-3-hydroxy-dodecanoyl-ACP <=> H2O + 10-methyl-trans-dodec-2-enoyl-ACP | cytosol_0 | 4.2.1.0 | Carnobacterium_maltaromaticum_A39_bc83__testmultiplegenomes.RAST.CDS.2297 | -
rxn05436_c0: 10-methyl-trans-dodec-2-enoyl-ACP:NAD+ oxidoreductase (A-specific) | NADH + H+ + 10-methyl-trans-dodec-2-enoyl-ACP => NAD + 10-methyl-dodecanoyl-ACP | cytosol_0 | 1.3.1.0 | Carnobacterium_maltaromaticum_A39_bc83__testmultiplegenomes.RAST.CDS.2724 | -
rxn05460_c0: 3-Oxooctodecanoyl-ACP:malonyl-[acyl-carrier-protein] C-acyltransferase (decarboxylating) | hexadecanoyl-acp + Malonyl-acyl-carrierprotein- => CO2 + ACP + 3-Oxooctodecanoyl-ACP | cytosol_0 | 2.3.1.0 | Carnobacterium_maltaromaticum_A39_bc83__testmultiplegenomes.RAST.CDS.2300 or Carnobacterium_maltaromaticum_A39_bc83__testmultiplegenomes.RAST.CDS.2299 | -
rxn05461_c0: 3-Hydroxyoctodecanoyl-ACP:NADP+ oxidoreductase | NADPH + H+ + 3-Oxooctodecanoyl-ACP <=> NADP + 3-Hydroxyoctodecanoyl-ACP | cytosol_0 | 1.1.1.0 | Carnobacterium_maltaromaticum_A39_bc83__testmultiplegenomes.RAST.CDS.2301 | -
rxn05462_c0: trans-Octodec-2-enoyl-ACP hydro-lyase | 3-Hydroxyoctodecanoyl-ACP <=> H2O + trans-Octodec-2-enoyl-ACP | cytosol_0 | 4.2.1.0 | Carnobacterium_maltaromaticum_A39_bc83__testmultiplegenomes.RAST.CDS.2297 | -
rxn04132_c0: rxn04132 | H2O + 5-Hydroxyisourate => CO2 + H+ + (R)-Allantoin | cytosol_0 | - | unknown gene | -
rxn10257_c0: anteisopentadecanoyl-Diacylglycerol kinase | ATP + 1,2-Dianteisopentadecanoyl-sn-glycerol <=> ADP + 1,2-dianteisopentadecanoyl-sn-glycerol 3-phosphate | cytosol_0 | 2.7.1.107 | Carnobacterium_maltaromaticum_A39_bc83__testmultiplegenomes.RAST.CDS.2014 | -
rxn10224_c0: anteisopentadecanoyl-phosphatidate cytidylyltransferase | CTP + 1,2-dianteisopentadecanoyl-sn-glycerol 3-phosphate => PPi + H+ + CDP-1,2-dianteisopentadecanoylglycerol | cytosol_0 | 2.7.7.41 | Carnobacterium_maltaromaticum_A39_bc83__testmultiplegenomes.RAST.CDS.2187 or Carnobacterium_maltaromaticum_A39_bc83__testmultiplegenomes.RAST.CDS.2186 | -
rxn09010_c0: 5'-nucleotidase (dIMP) | H2O + dIMP => Phosphate + Deoxyinosine | cytosol_0 | 3.1.3.5 | Carnobacterium_maltaromaticum_A39_bc83__testmultiplegenomes.RAST.CDS.3010 | -
rxn10296_c0: anteisopentadecanoyl-lipoteichoic acid synthesis (n=24), linked, unsubstituted | 24 CDPglycerol + Diglucosyl-1,2 dianteisopentadecanoylglycerol <=> 24 CMP + 24 H+ + Anteisopentadecanoyllipoteichoic acid (n=24), linked, unsubstituted | cytosol_0 | 2.7.8.12 | Carnobacterium_maltaromaticum_A39_bc83__testmultiplegenomes.RAST.CDS.892 | -
rxn10314_c0: anteisopentadecanoyl-lipoteichoic acid synthesis (n=24), linked, N-acetylglucosamine substituted | 24 UDP-N-acetylglucosamine + Anteisopentadecanoyllipoteichoic acid (n=24), linked, unsubstituted <=> 24 UDP + Anteisopentadecanoyllipoteichoic acid (n=24), linked, N-acetyl-D-glucosamine | cytosol_0 | 2.7.8.- | Carnobacterium_maltaromaticum_A39_bc83__testmultiplegenomes.RAST.CDS.3045 | -
rxn10293_c0: anteisoheptadecanoyl-lipoteichoic acid synthesis (n=24), linked, unsubstituted | 24 CDPglycerol + Diglucosyl-1,2 dianteisoheptadecanoylglycerol <=> 24 CMP + 24 H+ + Anteisoheptadecanoyllipoteichoic acid (n=24), linked, unsubstituted | cytosol_0 | 2.7.8.12 | Carnobacterium_maltaromaticum_A39_bc83__testmultiplegenomes.RAST.CDS.892 | -
rxn08840_c0: Lysophospholipase L2 (2-acylglycerophosphoethanolamine, n-C14:1) | H2O + 2-Acyl-sn-glycero-3-phosphoethanolamine tetradec-7-enoyl => H+ + Glycerophosphoethanolamine + tetradecenoate | cytosol_0 | 3.1.1.5 | Carnobacterium_maltaromaticum_A39_bc83__testmultiplegenomes.RAST.CDS.100 | -
rxn03932_c0: ATP:5-dehydro-2-deoxy-D-gluconate 6-phosphotransferase | ATP + DKH => ADP + H+ + DKHP | cytosol_0 | - | Carnobacterium_maltaromaticum_A39_bc83__testmultiplegenomes.RAST.CDS.2585 or Carnobacterium_maltaromaticum_A39_bc83__testmultiplegenomes.RAST.CDS.2586 | -
rxn05247_c0: FACOAL140(ISO) | ATP + CoA + fa1 => PPi + AMP + fa1coa | cytosol_0 | 6.2.1.3 | Carnobacterium_maltaromaticum_A39_bc83__testmultiplegenomes.RAST.CDS.197 | -
rxn05441_c0: 9-methyl-trans-dec-2-enoyl-ACP:NAD+ oxidoreductase (A-specific) | NADH + H+ + 9-methyl-trans-dec-2-enoyl-ACP => NAD + 9-methyl-decanoyl-ACP | cytosol_0 | 1.3.1.0 | Carnobacterium_maltaromaticum_A39_bc83__testmultiplegenomes.RAST.CDS.2724 | -
rxn03892_c0: PPTT | Isopentenyldiphosphate + pendp => PPi + H+ + all-trans-Hexaprenyl diphosphate | cytosol_0 | 2.5.1.-, 2.5.1.33 | Carnobacterium_maltaromaticum_A39_bc83__testmultiplegenomes.RAST.CDS.3968 or Carnobacterium_maltaromaticum_A39_bc83__testmultiplegenomes.RAST.CDS.3969 | -
rxn03891_c0: trans-hexaprenyltranstransferase | Isopentenyldiphosphate + all-trans-Hexaprenyl diphosphate => PPi + H+ + all-trans-Heptaprenyl diphosphate | cytosol_0 | 2.5.1.-, 2.5.1.30 | Carnobacterium_maltaromaticum_A39_bc83__testmultiplegenomes.RAST.CDS.3969 and Carnobacterium_maltaromaticum_A39_bc83__testmultiplegenomes.RAST.CDS.3968 | -
rxn12008_c0: rxn12008 | all-trans-Heptaprenyl diphosphate + Isopentenyldiphosphate => Farnesylfarnesylgeraniol + H+ + PPi | cytosol_0 | 2.5.1.- | unknown gene | -
rxn05445_c0: 4-methyl-trans-pent-2-enoyl-ACP:NAD+ oxidoreductase (A-specific) | NADH + H+ + 4-methyl-trans-pent-2-enoyl-ACP => NAD + 4-methyl-pentanoyl-ACP | cytosol_0 | 1.3.1.0 | Carnobacterium_maltaromaticum_A39_bc83__testmultiplegenomes.RAST.CDS.2724 | -
rxn05449_c0: 12-methyl-trans-tridec-2-enoyl-ACP:NAD+ oxidoreductase (A-specific) | NADH + H+ + 12-methyl-trans-tridec-2-enoyl-ACP => NAD + 12-methyl-tridecanoyl-ACP | cytosol_0 | 1.3.1.0 | Carnobacterium_maltaromaticum_A39_bc83__testmultiplegenomes.RAST.CDS.2724 | -
rxn05252_c0: FACOAL170(ISO) | ATP + CoA + fa11 => PPi + AMP + fa11coa | cytosol_0 | 6.2.1.3 | Carnobacterium_maltaromaticum_A39_bc83__testmultiplegenomes.RAST.CDS.197 | -
rxn10295_c0: isopentadecanoyl-lipoteichoic acid synthesis (n=24), linked, unsubstituted | 24 CDPglycerol + Diglucosyl-1,2 diisopentadecanoylglycerol <=> 24 CMP + 24 H+ + Isopentadecanoyllipoteichoic acid (n=24), linked, unsubstituted | cytosol_0 | 2.7.8.12 | Carnobacterium_maltaromaticum_A39_bc83__testmultiplegenomes.RAST.CDS.892 | -
rxn10313_c0: isopentadecanoyl-lipoteichoic acid synthesis (n=24), linked, N-acetylglucosamine substituted | 24 UDP-N-acetylglucosamine + Isopentadecanoyllipoteichoic acid (n=24), linked, unsubstituted <=> 24 UDP + Isopentadecanoyllipoteichoic acid (n=24), linked, N-acetyl-D-glucosamine | cytosol_0 | 2.7.8.- | Carnobacterium_maltaromaticum_A39_bc83__testmultiplegenomes.RAST.CDS.3045 | -
rxn05361_c0: 4-methyl-3-hydroxy-hexanoyl-ACP hydro-lyase | 4-methyl-3-hydroxy-hexanoyl-ACP <=> H2O + 4-methyl-trans-hex-2-enoyl-ACP | cytosol_0 | 4.2.1.0 | Carnobacterium_maltaromaticum_A39_bc83__testmultiplegenomes.RAST.CDS.2297 | -
rxn05433_c0: 4-methyl-trans-hex-2-enoyl-ACP:NAD+ oxidoreductase (A-specific) | NADH + H+ + 4-methyl-trans-hex-2-enoyl-ACP => NAD + 4-methyl-hexanoyl-ACP | cytosol_0 | 1.3.1.0 | Carnobacterium_maltaromaticum_A39_bc83__testmultiplegenomes.RAST.CDS.2724 | -
rxn05249_c0: FACOAL150(ISO) | ATP + CoA + fa3 => PPi + AMP + fa3coa | cytosol_0 | 6.2.1.3 | Carnobacterium_maltaromaticum_A39_bc83__testmultiplegenomes.RAST.CDS.197 | -
rxn08819_c0: Lysophospholipase L2 (2-acylglycerophosphotidate, n-C14:1) | H2O + 2-tetradec-7-enoyl-sn-glycerol 3-phosphate => 2 H+ + Glycerol-3-phosphate + tetradecenoate | cytosol_0 | 3.1.1.5 | Carnobacterium_maltaromaticum_A39_bc83__testmultiplegenomes.RAST.CDS.100 | -
rxn08898_c0: murein D,D-endopeptidase (murein4px4px4p) (periplasm) | H2O + three disacharide linked murein units (tetrapeptide crosslinked tetrapeptide (A2pm->D-ala) & tetrapeptide corsslinked tetrapeptide (A2pm->D-ala)) (middle of chain) <=> three disacharide linked murein units (tetrapeptide crosslinked tetrapeptide (A2pm->D-ala), one uncrosslinked tetrapaptide) (middle of chain) | cytosol_0 | - | Carnobacterium_maltaromaticum_A39_bc83__testmultiplegenomes.RAST.CDS.909 or Carnobacterium_maltaromaticum_A39_bc83__testmultiplegenomes.RAST.CDS.248 or Carnobacterium_maltaromaticum_A39_bc83__testmultiplegenomes.RAST.CDS.908 or Carnobacterium_maltaromaticum_A39_bc83__testmultiplegenomes.RAST.CDS.980 or Carnobacterium_maltaromaticum_A39_bc83__testmultiplegenomes.RAST.CDS.26 | -
rxn08294_c0: diacylglycerol kinase (n-C12:0) | ATP + 1,2-Diacyl-sn-glycerol didodecanoyl => ADP + 1,2-didodecanoyl-sn-glycerol 3-phosphate | cytosol_0 | 2.7.1.107 | Carnobacterium_maltaromaticum_A39_bc83__testmultiplegenomes.RAST.CDS.2014 | -
rxn08306_c0: CDP-diacylglycerol synthetase (n-C12:0) | CTP + 1,2-didodecanoyl-sn-glycerol 3-phosphate => PPi + H+ + CDP-1,2-didodecanoylglycerol | cytosol_0 | 2.7.7.41 | Carnobacterium_maltaromaticum_A39_bc83__testmultiplegenomes.RAST.CDS.2187 or Carnobacterium_maltaromaticum_A39_bc83__testmultiplegenomes.RAST.CDS.2186 | -
rxn00608_c0: 6 phospho beta D glucosyl 1 4 D glucose 6 phosphoglucohydrolase | H2O + cellobiose 6-phoshate => D-Glucose + D-glucose-6-phosphate | cytosol_0 | 3.2.1.86 | Carnobacterium_maltaromaticum_A39_bc83__testmultiplegenomes.RAST.CDS.3395 or Carnobacterium_maltaromaticum_A39_bc83__testmultiplegenomes.RAST.CDS.724 or Carnobacterium_maltaromaticum_A39_bc83__testmultiplegenomes.RAST.CDS.1137 or Carnobacterium_maltaromaticum_A39_bc83__testmultiplegenomes.RAST.CDS.160 or Carnobacterium_maltaromaticum_A39_bc83__testmultiplegenomes.RAST.CDS.848 or Carnobacterium_maltaromaticum_A39_bc83__testmultiplegenomes.RAST.CDS.1020 or Carnobacterium_maltaromaticum_A39_bc83__testmultiplegenomes.RAST.CDS.3525 or Carnobacterium_maltaromaticum_A39_bc83__testmultiplegenomes.RAST.CDS.3526 or Carnobacterium_maltaromaticum_A39_bc83__testmultiplegenomes.RAST.CDS.4011 or Carnobacterium_maltaromaticum_A39_bc83__testmultiplegenomes.RAST.CDS.3731 or Carnobacterium_maltaromaticum_A39_bc83__testmultiplegenomes.RAST.CDS.220 or Carnobacterium_maltaromaticum_A39_bc83__testmultiplegenomes.RAST.CDS.647 or Carnobacterium_maltaromaticum_A39_bc83__testmultiplegenomes.RAST.CDS.3374 or Carnobacterium_maltaromaticum_A39_bc83__testmultiplegenomes.RAST.CDS.3730 or Carnobacterium_maltaromaticum_A39_bc83__testmultiplegenomes.RAST.CDS.147 or Carnobacterium_maltaromaticum_A39_bc83__testmultiplegenomes.RAST.CDS.3729 or Carnobacterium_maltaromaticum_A39_bc83__testmultiplegenomes.RAST.CDS.273 or Carnobacterium_maltaromaticum_A39_bc83__testmultiplegenomes.RAST.CDS.725 or Carnobacterium_maltaromaticum_A39_bc83__testmultiplegenomes.RAST.CDS.1076 or Carnobacterium_maltaromaticum_A39_bc83__testmultiplegenomes.RAST.CDS.274 or Carnobacterium_maltaromaticum_A39_bc83__testmultiplegenomes.RAST.CDS.3396 or Carnobacterium_maltaromaticum_A39_bc83__testmultiplegenomes.RAST.CDS.3266 or Carnobacterium_maltaromaticum_A39_bc83__testmultiplegenomes.RAST.CDS.2732 or Carnobacterium_maltaromaticum_A39_bc83__testmultiplegenomes.RAST.CDS.2554 | -
rxn05447_c0: 8-methyl-trans-non-2-enoyl-ACP:NAD+ oxidoreductase (A-specific) | NADH + H+ + 8-methyl-trans-non-2-enoyl-ACP => NAD + 8-methyl-nonanoyl-ACP | cytosol_0 | 1.3.1.0 | Carnobacterium_maltaromaticum_A39_bc83__testmultiplegenomes.RAST.CDS.2724 | -
rxn10290_c0: myristoyl-lipoteichoic acid synthesis (n=24), linked, unsubstituted | 24 CDPglycerol + Diglucosyl-1,2 dimyristoylglycerol <=> 24 CMP + 24 H+ + Myristoyllipoteichoic acid (n=24), linked, unsubstituted | cytosol_0 | 2.7.8.12 | Carnobacterium_maltaromaticum_A39_bc83__testmultiplegenomes.RAST.CDS.892 | -
rxn10299_c0: myristoyl-lipoteichoic acid synthesis (n=24), linked, glucose substituted | 24 UDP-glucose + Myristoyllipoteichoic acid (n=24), linked, unsubstituted <=> 24 UDP + Myristoyllipoteichoic acid (n=24), linked, glucose substituted | cytosol_0 | 2.4.1.52 | Carnobacterium_maltaromaticum_A39_bc83__testmultiplegenomes.RAST.CDS.17 | -
rxn10308_c0: myristoyl-lipoteichoic acid synthesis (n=24), linked, N-acetylglucosamine substituted | 24 UDP-N-acetylglucosamine + Myristoyllipoteichoic acid (n=24), linked, unsubstituted <=> 24 UDP + Myristoyllipoteichoic acid (n=24), linked, N-acetyl-D-glucosamine | cytosol_0 | 2.7.8.- | Carnobacterium_maltaromaticum_A39_bc83__testmultiplegenomes.RAST.CDS.3045 | -
rxn03409_c0: Undecaprenyl-diphospho-N-acetylmuramoyl-(N-acetylglucosamine)- | ATP + NH3 + Undecaprenyl-diphospho-N-acetylmuramoyl--N-acetylglucosamine-L-ala-D-glu-meso-2-6-diaminopimeloyl-D-ala-D-ala => ADP + Phosphate + H+ + Undecaprenyl-diphospho-N-acetylmuramoyl-(N-acetylglucosamine)-L-alanyl-D-glutaminyl-meso-2,6-diaminopimeloyl-D-alanyl-D-alanine | cytosol_0 | 6.3.1.2 | Carnobacterium_maltaromaticum_A39_bc83__testmultiplegenomes.RAST.CDS.2319 | -
rxn10192_c0: CDP-glycerol:poly(glycerophosphate) glycerophosphotransferase | 45 CDPglycerol + N-Acetyl-beta-D-mannosaminyl-1,4-N-acetyl-D- glucosaminyldiphosphoundecaprenol <=> 45 CMP + 45 H+ + Prenol-45n teichoic acid | cytosol_0 | 2.7.8.12 | Carnobacterium_maltaromaticum_A39_bc83__testmultiplegenomes.RAST.CDS.892 | -
rxn10193_c0: Poly(glycerol-phosphate) alpha-glucosyltransferase | 45 UDP-glucose + Prenol-45n teichoic acid <=> 45 UDP + Prenol-45n teichoic acid-glucose substituted | cytosol_0 | 2.4.1.52 | Carnobacterium_maltaromaticum_A39_bc83__testmultiplegenomes.RAST.CDS.17 | -
rxn04133_c0: rxn04133 | H2O + 5-Hydroxyisourate => CO2 + H+ + Allantoin | cytosol_0 | - | unknown gene | -
rxn01748_c0: Allantoin amidohydrolase | H2O + Allantoin <=> Allantoate | cytosol_0 | 3.5.2.5 | Carnobacterium_maltaromaticum_A39_bc83__testmultiplegenomes.RAST.CDS.222 or Carnobacterium_maltaromaticum_A39_bc83__testmultiplegenomes.RAST.CDS.223 | -
rxn07977_c0: 3-hydroxyacyl-[acyl-carrier-protein] dehydratase (n-C14:1) | (R)-3-hydroxy-cis-myristol-7-eoyl-[acyl-carrier protein] <=> H2O + trans-3-cis-7-myristoleoyl-[acyl-carrier protein] | cytosol_0 | 4.2.1.61 | Carnobacterium_maltaromaticum_A39_bc83__testmultiplegenomes.RAST.CDS.2297 | -
rxn10289_c0: palmitoyl-lipoteichoic acid synthesis (n=24), linked, unsubstituted | 24 CDPglycerol + Diglucosyl-1,2 dipalmitoylglycerol <=> 24 CMP + 24 H+ + Palmitoyllipoteichoic acid (n=24), linked, unsubstituted | cytosol_0 | 2.7.8.12 | Carnobacterium_maltaromaticum_A39_bc83__testmultiplegenomes.RAST.CDS.892 | -
rxn10298_c0: palmitoyl-lipoteichoic acid synthesis (n=24), linked, glucose substituted | 24 UDP-glucose + Palmitoyllipoteichoic acid (n=24), linked, unsubstituted <=> 24 UDP + Palmitoyllipoteichoic acid (n=24), linked, glucose substituted | cytosol_0 | 2.4.1.52 | Carnobacterium_maltaromaticum_A39_bc83__testmultiplegenomes.RAST.CDS.17 | -
rxn10307_c0: palmitoyl-lipoteichoic acid synthesis (n=24), linked, N-acetylglucosamine substituted | 24 UDP-N-acetylglucosamine + Palmitoyllipoteichoic acid (n=24), linked, unsubstituted <=> 24 UDP + Palmitoyllipoteichoic acid (n=24), linked, N-acetyl-D-glucosamine | cytosol_0 | 2.7.8.- | Carnobacterium_maltaromaticum_A39_bc83__testmultiplegenomes.RAST.CDS.3045 | -
rxn10255_c0: isotetradecanoyl-Diacylglycerol kinase | ATP + 1,2-Diisotetradecanoyl-sn-glycerol <=> ADP + 1,2-diisotetradecanoyl-sn-glycerol 3-phosphate | cytosol_0 | 2.7.1.107 | Carnobacterium_maltaromaticum_A39_bc83__testmultiplegenomes.RAST.CDS.2014 | -
rxn10222_c0: isotetradecanoyl-phosphatidate cytidylyltransferase | CTP + 1,2-diisotetradecanoyl-sn-glycerol 3-phosphate => PPi + H+ + CDP-1,2-diisotetradecanoylglycerol | cytosol_0 | 2.7.7.41 | Carnobacterium_maltaromaticum_A39_bc83__testmultiplegenomes.RAST.CDS.2186 or Carnobacterium_maltaromaticum_A39_bc83__testmultiplegenomes.RAST.CDS.2187 | -
rxn09014_c0: Nucleoside triphosphate pyrophosphorylase (dttp) | H2O + TTP => PPi + 2 H+ + dTMP | cytosol_0 | 3.6.1.- | Carnobacterium_maltaromaticum_A39_bc83__testmultiplegenomes.RAST.CDS.549 | -
rxn08295_c0: diacylglycerol kinase (n-C14:0) | ATP + 1,2-Diacyl-sn-glycerol ditetradecanoyl => ADP + 1,2-ditetradecanoyl-sn-glycerol 3-phosphate | cytosol_0 | 2.7.1.107 | Carnobacterium_maltaromaticum_A39_bc83__testmultiplegenomes.RAST.CDS.2014 | -
rxn08307_c0: CDP-diacylglycerol synthetase (n-C14:0) | CTP + 1,2-ditetradecanoyl-sn-glycerol 3-phosphate => PPi + H+ + CDP-1,2-ditetradecanoylglycerol | cytosol_0 | 2.7.7.41 | Carnobacterium_maltaromaticum_A39_bc83__testmultiplegenomes.RAST.CDS.2186 or Carnobacterium_maltaromaticum_A39_bc83__testmultiplegenomes.RAST.CDS.2187 | -
rxn03194_c0: (S)-2-Aceto-2-hydroxybutanoate pyruvate-lyase (carboxylating) | 2-Oxobutyrate + 2-Hydroxyethyl-ThPP <=> TPP + 2-Aceto-2-hydroxybutanoate | cytosol_0 | 2.2.1.6 | Carnobacterium_maltaromaticum_A39_bc83__testmultiplegenomes.RAST.CDS.4144 and (Carnobacterium_maltaromaticum_A39_bc83__testmultiplegenomes.RAST.CDS.4145 or Carnobacterium_maltaromaticum_A39_bc83__testmultiplegenomes.RAST.CDS.4146) | -
rxn08298_c0: diacylglycerol kinase (n-C16:1) | ATP + 1,2-Diacyl-sn-glycerol dihexadec-9-enoyl => ADP + 1,2-dihexadec-9-enoyl-sn-glycerol 3-phosphate | cytosol_0 | 2.7.1.107 | Carnobacterium_maltaromaticum_A39_bc83__testmultiplegenomes.RAST.CDS.2014 | -
rxn08310_c0: CDP-diacylglycerol synthetase (n-C16:1) | CTP + 1,2-dihexadec-9-enoyl-sn-glycerol 3-phosphate => PPi + H+ + CDP-1,2-dihexadec-9-enoylglycerol | cytosol_0 | 2.7.7.41 | Carnobacterium_maltaromaticum_A39_bc83__testmultiplegenomes.RAST.CDS.2187 or Carnobacterium_maltaromaticum_A39_bc83__testmultiplegenomes.RAST.CDS.2186 | -
rxn42230_c0 | 2 ATP + Reduced-Flavoproteins + 2 Cbi(II) <=> 3 H+ + 2 Triphosphate + 2 Adenosyl cobinamide + Oxidized-Flavoproteins | cytosol_0 | 2.5.1.17 | (Carnobacterium_maltaromaticum_A39_bc83__testmultiplegenomes.RAST.CDS.525 or Carnobacterium_maltaromaticum_A39_bc83__testmultiplegenomes.RAST.CDS.504) or (Carnobacterium_maltaromaticum_A39_bc83__testmultiplegenomes.RAST.CDS.525 or Carnobacterium_maltaromaticum_A39_bc83__testmultiplegenomes.RAST.CDS.504) | -
rxn10052_c0: adenylate kinase (Inorganic triphosphate) | AMP + Triphosphate <=> ADP + PPi | cytosol_0 | - | Carnobacterium_maltaromaticum_A39_bc83__testmultiplegenomes.RAST.CDS.3890 | -
rxn23589_c0: RXN-13329 | NH3 + Glyoxalate => H2O + Iminoglycine | cytosol_0 | - | unknown gene | -
rxn08502_e0: enterobactin Fe(III) binding (spontaneous) | Enterobactin + fe3 => Fe-enterochlin | extracellular_0 | - | unknown gene | -
rxn12224_c0: 2-octaprenyl-6-methoxyphenol hydroxylase | O2 + 2-Octaprenyl-6-methoxyphenol => H2O + 2-Octaprenyl-6-methoxy-1,4-benzoquinone | cytosol_0 | - | unknown gene | -
rxn08708_c0: LPS heptose kinase I (LPS core synthesis) | ATP + heptosyl-heptosyl-kdo2-lipidA => phospho-heptosyl-heptosyl-kdo2-lipidA + 4 H+ + ADP | cytosol_0 | - | unknown gene | -
rxn08712_c0: heptosyltransferase III (LPS core synthesis) | ADP-L-glycero-D-manno-heptose + phospho-heptosyl-heptosyl-kdo2-lipidA => heptosyl-phospho-heptosyl-heptosyl-kdo2-lipidA + ADP | cytosol_0 | - | unknown gene | -
rxn08709_c0: LPS heptose kinase II (LPS core synthesis) | heptosyl-phospho-heptosyl-heptosyl-kdo2-lipidA + ATP => phospho-heptosyl-phospho-heptosyl-heptosyl-kdo2-lipidA + ADP + H+ | cytosol_0 | - | unknown gene | -
rxn08954_c0: 3-deoxy-D-manno-octulosonic acid transferase III (LPS core biosynthesis) | phospho-heptosyl-phospho-heptosyl-heptosyl-kdo2-lipidA + CMP-KDO => CMP + kdo-phospho-heptosyl-phospho-heptosyl-heptosyl-kdo2-lipidA + H+ | cytosol_0 | - | unknown gene | -
rxn09225_c0: rhamnosyltransferase I (LPS core biosynthesis) | kdo-phospho-heptosyl-phospho-heptosyl-heptosyl-kdo2-lipidA + dTDP-rhamnose + 4 H+ => dTDP + inner core oligosaccharide lipid A | cytosol_0 | - | unknown gene | -
rxn08618_c0: glucosyltransferase I (LPS core synthesis) | inner core oligosaccharide lipid A + UDP-glucose => UDP + glucosyl-inner core oligosaccharide lipid A + 4 H+ | cytosol_0 | - | unknown gene | -
rxn08583_c0: galactosyltransferase I (LPS core synthesis) | UDP-glucose + glucosyl-inner core oligosaccharide lipid A => galactosyl-glucosyl-inner core oligosaccharide lipid A + UDP | cytosol_0 | - | unknown gene | -
rxn08619_c0: glucosyltransferase II (LPS core synthesis) | UDP-glucose + galactosyl-glucosyl-inner core oligosaccharide lipid A => glucosyl-galactosyl-glucosyl-inner core oligosaccharide lipid A + UDP | cytosol_0 | - | unknown gene | -
rxn08620_c0: glucosyltransferase III (LPS core synthesis) | glucosyl-galactosyl-glucosyl-inner core oligosaccharide lipid A + UDP-glucose => UDP + glucosyl-glucosyl-galactosyl-glucosyl-inner core oligosaccharide lipid A | cytosol_0 | - | unknown gene | -
rxn08713_c0: heptosyltransferase IV (LPS core synthesis) | ADP-L-glycero-D-manno-heptose + glucosyl-glucosyl-galactosyl-glucosyl-inner core oligosaccharide lipid A => core oligosaccharide lipid A + ADP | cytosol_0 | - | unknown gene | -
rxn00137_c0: Adenosine 3 5 bisphosphate 3 phosphohydrolase | H2O + Adenosine 3-5-bisphosphate => Phosphate + AMP | cytosol_0 | 3.1.3.7 | unknown gene | -
rxn12225_c0: 2-octaprenylphenol hydroxylase | 2 2-Octaprenylphenol + O2 => 2 2-Octaprenyl-6-hydroxyphenol | cytosol_0 | - | unknown gene | -
rxn08943_c0: Maltodextrin phosphorylase (maltoheptaose) | Phosphate + Maltoheptaose => Glucose-1-phosphate + Maltohexaose | cytosol_0 | - | unknown gene | -
rxn06672_c0: biotin-carboxyl-carrier-protein:carbon-dioxide ligase (ADP-forming) | ATP + H2CO3 + Holo-[carboxylase] => ADP + Phosphate + H+ + Carboxybiotin-carboxyl-carrier protein | cytosol_0 | 6.3.4.14 | (Carnobacterium_maltaromaticum_A39_bc83__testmultiplegenomes.RAST.CDS.2296 or Carnobacterium_maltaromaticum_A39_bc83__testmultiplegenomes.RAST.CDS.2295) and Carnobacterium_maltaromaticum_A39_bc83__testmultiplegenomes.RAST.CDS.2298 | -
rxn06673_c0: Acetyl-CoA:carbon-dioxide ligase (ADP-forming) | Acetyl-CoA + Carboxybiotin-carboxyl-carrier protein => Malonyl-CoA + Holo-[carboxylase] | cytosol_0 | 6.4.1.2 | (Carnobacterium_maltaromaticum_A39_bc83__testmultiplegenomes.RAST.CDS.2293 or Carnobacterium_maltaromaticum_A39_bc83__testmultiplegenomes.RAST.CDS.2294) and Carnobacterium_maltaromaticum_A39_bc83__testmultiplegenomes.RAST.CDS.2292 | -